A KEGG organism pathway
Organism: Hymenobacter sp. DG25A (Prokaryotes > Bacteria > Bacteroidota > Hymenobacter)
Derived from the reference map by orthology, which does not show that the pathway is active here.

## Reaction sequence 1 (genes listed for only part of it)
(1) UDP-N-acetyl-alpha-D-glucosamine => UDP-3-O-(3-hydroxytetradecanoyl)-N-acetylglucosamine. (3R)-3-Hydroxytetradecanoyl-[acyl-carrier protein] + UDP-N-acetyl-alpha-D-glucosamine <=> Acyl-carrier protein + UDP-3-O-(3-hydroxytetradecanoyl)-N-acetylglucosamine (R04567, EC 2.3.1.129). Catalysed by UDP-N-acetylglucosamine acyltransferase: AM218_07155.
(2) UDP-3-O-(3-hydroxytetradecanoyl)-N-acetylglucosamine => UDP-3-O-(3-hydroxytetradecanoyl)-D-glucosamine. UDP-3-O-(3-hydroxytetradecanoyl)-N-acetylglucosamine + H2O <=> UDP-3-O-(3-hydroxytetradecanoyl)-D-glucosamine + Acetate (R04587, EC 3.5.1.108). Catalysed by UDP-3-O-[3-hydroxymyristoyl] N-acetylglucosamine deacetylase / 3-hydroxyacyl-[acyl-carrier-protein] dehydratase: AM218_07150.
(3) UDP-3-O-(3-hydroxytetradecanoyl)-D-glucosamine => UDP-2,3-bis(3-hydroxytetradecanoyl)glucosamine. UDP-3-O-(3-hydroxytetradecanoyl)-D-glucosamine + (3R)-3-Hydroxytetradecanoyl-[acyl-carrier protein] <=> UDP-2,3-bis(3-hydroxytetradecanoyl)glucosamine + Acyl-carrier protein (R04550, EC 2.3.1.191). Catalysed by UDP-3-O-[3-hydroxymyristoyl] glucosamine N-acyltransferase: AM218_07145.
(4) UDP-2,3-bis(3-hydroxytetradecanoyl)glucosamine => Lipid X. UDP-2,3-bis(3-hydroxytetradecanoyl)glucosamine + H2O <=> UMP + Lipid X (R04549, EC 3.6.1.54). Catalysed by UDP-2,3-diacylglucosamine hydrolase: AM218_01640.
(5) UDP-2,3-bis(3-hydroxytetradecanoyl)glucosamine + Lipid X => Lipid A disaccharide. UDP-2,3-bis(3-hydroxytetradecanoyl)glucosamine + Lipid X <=> UDP + Lipid A disaccharide (R04606, EC 2.4.1.182). Catalysed by lipid-A-disaccharide synthase: AM218_03135.
(6) Lipid A disaccharide => 2,3,2'3'-Tetrakis(3-hydroxytetradecanoyl)-D-glucosaminyl-1,6-beta-D-glucosamine 1,4'-bisphosphate. ATP + Lipid A disaccharide <=> ADP + 2,3,2'3'-Tetrakis(3-hydroxytetradecanoyl)-D-glucosaminyl-1,6-beta-D-glucosamine 1,4'-bisphosphate (R04657, EC 2.7.1.130). Catalysed by tetraacyldisaccharide 4'-kinase: AM218_05730.
(7) 2,3,2'3'-Tetrakis(3-hydroxytetradecanoyl)-D-glucosaminyl-1,6-beta-D-glucosamine 1,4'-bisphosphate => 3-Deoxy-D-manno-octulosonyl-lipid IV(A). 2,3,2'3'-Tetrakis(3-hydroxytetradecanoyl)-D-glucosaminyl-1,6-beta-D-glucosamine 1,4'-bisphosphate + CMP-3-deoxy-D-manno-octulosonate <=> 3-Deoxy-D-manno-octulosonyl-lipid IV(A) + CMP (R04658, EC 2.4.99.12). Catalysed by 3-deoxy-D-manno-octulosonic-acid transferase: AM218_07370.
(8) 3-Deoxy-D-manno-octulosonyl-lipid IV(A) => KDO2-lipid IVA. 3-Deoxy-D-manno-octulosonyl-lipid IV(A) + CMP-3-deoxy-D-manno-octulosonate <=> KDO2-lipid IVA + CMP (R05074, EC 2.4.99.13). Catalysed by 3-deoxy-D-manno-octulosonic-acid transferase: AM218_07370.
(9) KDO2-lipid IVA => Lauroyl-KDO2-lipid IV(A). Dodecanoyl-[acyl-carrier protein] + KDO2-lipid IVA <=> Lauroyl-KDO2-lipid IV(A) + Acyl-carrier protein (R05146, EC 2.3.1.241). Catalysed by Kdo2-lipid IVA lauroyltransferase/acyltransferase: AM218_10115.
(10) Lauroyl-KDO2-lipid IV(A) => KDO2-lipid A. Reaction R05075. No gene is listed for this step.

## Further reactions
* Octadecanoyl-[acyl-carrier protein] + H. pylori KDO2-lipid IVA <=> Stearoyl-KDO2-lipid IVA + Acyl-carrier protein (R12193, EC 2.3.1.-). Catalysed by Kdo2-lipid IVA lauroyltransferase/acyltransferase: AM218_10115.
* 3-Deoxy-D-manno-octulosonyl-lipid IV(A) + CMP-3-deoxy-D-manno-octulosonate <=> Di[3-deoxy-D-manno-octulosonyl]-lipid IV(A) + CMP (R06285, EC 2.4.99.13). Catalysed by 3-deoxy-D-manno-octulosonic-acid transferase: AM218_07370.

## Other genes on the map
* AM218_01930: heptosyltransferase [K02843; EC 2.4.99.24]

The pathway described above: Lipopolysaccharide biosynthesis - Hymenobacter sp. DG25A
KEGG pathway hye00540
Class: Metabolism > Glycan biosynthesis and metabolism
